One subsystem of EMBL GEMs Dialister succinatiphilus YIT 11850, a genome-scale metabolic model of Dialister succinatiphilus YIT 11850: 4 reactions and 1 gene.
The model file names no subsystems; reactions are grouped by the subsystem or pathway that their identifiers have in BiGG, VMH, KEGG or MetaCyc, so a group may be only a fragment of its pathway.

1. Acetyl CoA C acyltransferase  decanoyl CoA, EC 2.3.1.16
   Acetyl-CoA + Decanoyl CoA ⇌ 3-Oxododecanoyl-CoA + CoA  (cytosol)

2. Acetyl CoA C acyltransferase  dodecanoyl CoA
   Acetyl-CoA + Dodecanoyl CoA n C120CoA ⇌ 3-Oxotetradecanoyl-CoA + CoA  (cytosol)

3. Acyl CoA dehydrogenase  decanoyl CoA, EC 1.1.1, 1.3.99.3
   NAD+ + Decanoyl CoA ⇌ Trans-Dec-2-enoyl-CoA + H+ + NADH  (cytosol)
   Genes: NW747_RS09630 [WP_008858802_1]

4. Acyl CoA dehydrogenase  dodecanoyl CoA
   NAD+ + Dodecanoyl CoA n C120CoA ⇌ H+ + NADH + Trans Dodec 2 enoyl CoA  (cytosol)
   Genes: NW747_RS09630 [WP_008858802_1]

Subsystem: Lipids